Riboflavin metabolism in Lactobacillus plantarum (strain ATCC BAA-793 / NCIMB 8826 / WCFS1)
Subsystem of Path2Models BMID000000141951, a genome-scale metabolic model of Lactobacillus plantarum (strain ATCC BAA-793 / NCIMB 8826 / WCFS1). It holds 6 reactions and 4 genes.
The model assigns no subsystems; reactions are grouped by the KEGG pathway of their KEGG reaction, so a group may be only a fragment of its pathway. Arrows are two-way because the pipeline did not curate directions.

1. ATP:FMN adenylyltransferase (MNXR55426_i), EC 2.7.7.2
   H(+) + ATP + flavin mononucleotide ⇌ diphosphate(3-) + FAD  (intracellular)
   Genes: lp_0850 or lp_2031

2. GTP 7,8-8,9-dihydrolase (diphosphate-forming) (MNXR2835_i), EC 3.5.4.25
   3 H2O + GTP ⇌ 2 H(+) + diphosphate(3-) + formate + 2,5-diamino-4-hydroxy-6-(5-phosphonatoribosylamino)pyrimidine(3-)  (intracellular)
   Genes: lp_1437

3. D-ribulose 5-phosphate formate-lyase (L-3,4-dihydroxybutan-2-one 4-phosphate-forming) (MNXR55201_i), EC 4.1.99.12
   H(+) + 1-deoxy-L-glycero-tetrulose 4-phosphate + formate ⇌ D-ribulose 5-phosphate(2-)  (intracellular)
   Genes: lp_1437

4. ATP:riboflavin 5'-phosphotransferase (MNXR55877_i), EC 2.7.1.26
   H(+) + flavin mononucleotide + ADP ⇌ riboflavin + ATP  (intracellular)
   Genes: lp_0850 or lp_2031

5. CTP:riboflavin 5'-phosphotransferase (MNXR57281_i), EC 2.7.1.161
   H(+) + CDP + flavin mononucleotide ⇌ riboflavin + CTP(3-)  (intracellular)
   Genes: lp_0850 or lp_2031

6. 5-amino-6-(D-ribitylamino)uracil butanedionetransferase (MNXR55878_i), EC 2.5.1.78, 2.5.1.9
   H(+) + 6,7-dimethyl-8-(1-D-ribityl)lumazine + 2 H2O + phosphate ⇌ H(+) + 1-deoxy-L-glycero-tetrulose 4-phosphate + 5-amino-6-(D-ribitylamino)uracil  (intracellular)
   Genes: lp_1438